Biosynthesis of amino acids - Erythrobacteraceae bacterium WH01K
KEGG pathway ebk01230
Organism: Erythrobacteraceae bacterium WH01K (Prokaryotes > Bacteria > Alphaproteobacteria > unclassified Erythrobacteraceae)
Projected from a reference pathway through KEGG orthologs, so not all of it need apply to this organism.
Only part of this genome's gene assignments is listed here.
Class: Pathway map

This map presents a modular architecture of the biosynthesis pathways of twenty amino acids, which may be viewed as consisting of the core part and its extensions. The core part is the KEGG module for conversion of three-carbon compounds from glyceraldehyde-3P to pyruvate, together with the pathways around serine and glycine. This KEGG module is the most conserved one in the KEGG MODULE database and is found in almost all the completely sequenced genomes. The extensions are the pathways containing the reaction modules RM001, RM033, RM032, and RM002 for biosynthesis of branched-chain amino acids (left) and basic amino acids (bottom), and the pathways for biosynthesis of histidine and aromatic amino acids (top right). It is interesting to note that the so-called essential amino acids that cannot be synthesized in human and other organisms generally appear in these extensions. Furthermore, the bottom extension of basic amino acids appears to be most divergent containing multiple pathways for lysine biosynthesis and multiple gene sets for arginine biosynthesis.

Valine/isoleucine biosynthesis, pyruvate => valine / 2-oxobutanoate => isoleucine (module M00019, complete in this genome):
1. Pyruvate => (S)-2-Acetolactate. (S)-2-Acetolactate + CO2 <=> 2 Pyruvate (R00226, EC 2.2.1.6). Catalysed by acetolactate synthase I/II/III large subunit: PF049_07050; acetolactate synthase I/III small subunit: ilvN (PF049_08495).
2. (S)-2-Acetolactate <=> 3-Hydroxy-3-methyl-2-oxobutanoic acid (R05071, EC 1.1.1.86). Catalysed by ketol-acid reductoisomerase: ilvC (PF049_08490).
3. 3-Hydroxy-3-methyl-2-oxobutanoic acid => (R)-2,3-Dihydroxy-3-methylbutanoate. (R)-2,3-Dihydroxy-3-methylbutanoate + NADP+ <=> 3-Hydroxy-3-methyl-2-oxobutanoic acid + NADPH + H+ (R04440, EC 1.1.1.86). Catalysed by ketol-acid reductoisomerase: ilvC.
Alternative to steps 2-3: (S)-2-Acetolactate => (R)-2,3-Dihydroxy-3-methylbutanoate. (R)-2,3-Dihydroxy-3-methylbutanoate + NADP+ <=> (S)-2-Acetolactate + NADPH + H+ (R04439, EC 1.1.1.86). Catalysed by ketol-acid reductoisomerase: ilvC.
4. (R)-2,3-Dihydroxy-3-methylbutanoate => 3-Methyl-2-oxobutanoic acid. (R)-2,3-Dihydroxy-3-methylbutanoate <=> 3-Methyl-2-oxobutanoic acid + H2O (R04441, EC 4.2.1.9). Catalysed by dihydroxy-acid dehydratase: ilvD (PF049_09790).
5. 3-Methyl-2-oxobutanoic acid <=> L-Valine. Reaction R01214.
6. New starting compound: 2-Oxobutanoate => (S)-2-Aceto-2-hydroxybutanoate. Pyruvate + 2-Oxobutanoate <=> (S)-2-Aceto-2-hydroxybutanoate + CO2 (R08648, EC 2.2.1.6). Catalysed by acetolactate synthase I/II/III large subunit: PF049_07050; acetolactate synthase I/III small subunit: ilvN.
7. (S)-2-Aceto-2-hydroxybutanoate <=> (R)-3-Hydroxy-3-methyl-2-oxopentanoate (R05069, EC 1.1.1.86). Catalysed by ketol-acid reductoisomerase: ilvC.
8. (R)-3-Hydroxy-3-methyl-2-oxopentanoate => (R)-2,3-Dihydroxy-3-methylpentanoate. (R)-2,3-Dihydroxy-3-methylpentanoate + NADP+ <=> (R)-3-Hydroxy-3-methyl-2-oxopentanoate + NADPH + H+ (R05068, EC 1.1.1.86). Catalysed by ketol-acid reductoisomerase: ilvC.
9. (R)-2,3-Dihydroxy-3-methylpentanoate => (S)-3-Methyl-2-oxopentanoic acid. (R)-2,3-Dihydroxy-3-methylpentanoate <=> (S)-3-Methyl-2-oxopentanoic acid + H2O (R05070, EC 4.2.1.9). Catalysed by dihydroxy-acid dehydratase: ilvD.
10. (S)-3-Methyl-2-oxopentanoic acid <=> L-Isoleucine. Reaction R02199.

Lysine biosynthesis, succinyl-DAP pathway, aspartate => lysine (module M00016, complete in this genome):
1. L-Aspartate => 4-Phospho-L-aspartate. Reaction R00480.
2. 4-Phospho-L-aspartate => L-Aspartate 4-semialdehyde. L-Aspartate 4-semialdehyde + Orthophosphate + NADP+ <=> 4-Phospho-L-aspartate + NADPH + H+ (R02291, EC 1.2.1.11). Catalysed by aspartate-semialdehyde dehydrogenase: PF049_10245.
3. L-Aspartate 4-semialdehyde => (2S,4S)-4-Hydroxy-2,3,4,5-tetrahydrodipicolinate. L-Aspartate 4-semialdehyde + Pyruvate <=> (2S,4S)-4-Hydroxy-2,3,4,5-tetrahydrodipicolinate + H2O (R10147, EC 4.3.3.7). Catalysed by 4-hydroxy-tetrahydrodipicolinate synthase: dapA (PF049_10570).
4. (2S,4S)-4-Hydroxy-2,3,4,5-tetrahydrodipicolinate => 2,3,4,5-Tetrahydrodipicolinate. 2,3,4,5-Tetrahydrodipicolinate + NAD+ + H2O <=> (2S,4S)-4-Hydroxy-2,3,4,5-tetrahydrodipicolinate + NADH + H+ (R04198, EC 1.17.1.8). Catalysed by 4-hydroxy-tetrahydrodipicolinate reductase: dapB (PF049_00020). Alternatively: 2,3,4,5-Tetrahydrodipicolinate + NADP+ + H2O <=> (2S,4S)-4-Hydroxy-2,3,4,5-tetrahydrodipicolinate + NADPH + H+ (R04199, EC 1.17.1.8). Catalysed by 4-hydroxy-tetrahydrodipicolinate reductase: dapB.
5. 2,3,4,5-Tetrahydrodipicolinate => N-Succinyl-2-L-amino-6-oxoheptanedioate. Succinyl-CoA + 2,3,4,5-Tetrahydrodipicolinate + H2O <=> CoA + N-Succinyl-2-L-amino-6-oxoheptanedioate (R04365, EC 2.3.1.117). Catalysed by 2,3,4,5-tetrahydropyridine-2,6-dicarboxylate N-succinyltransferase: dapD (PF049_12670).
6. N-Succinyl-2-L-amino-6-oxoheptanedioate => N-Succinyl-LL-2,6-diaminoheptanedioate. N-Succinyl-LL-2,6-diaminoheptanedioate + 2-Oxoglutarate <=> N-Succinyl-2-L-amino-6-oxoheptanedioate + L-Glutamate (R04475, EC 2.6.1.17). Catalysed by acetylornithine/N-succinyldiaminopimelate aminotransferase: PF049_01425.
7. N-Succinyl-LL-2,6-diaminoheptanedioate => LL-2,6-Diaminoheptanedioate. N-Succinyl-LL-2,6-diaminoheptanedioate + H2O <=> Succinate + LL-2,6-Diaminoheptanedioate (R02734, EC 3.5.1.18). Catalysed by succinyl-diaminopimelate desuccinylase: dapE (PF049_00045).
8. LL-2,6-Diaminoheptanedioate <=> meso-2,6-Diaminoheptanedioate (R02735, EC 5.1.1.7). Catalysed by diaminopimelate epimerase: dapF (PF049_07035).
9. meso-2,6-Diaminoheptanedioate => L-Lysine. Reaction R00451.

Histidine biosynthesis, PRPP => histidine (module M00026, complete in this genome):
1. 5-Phospho-alpha-D-ribose 1-diphosphate => 1-(5-Phospho-D-ribosyl)-ATP. 1-(5-Phospho-D-ribosyl)-ATP + Diphosphate <=> ATP + 5-Phospho-alpha-D-ribose 1-diphosphate (R01071, EC 2.4.2.17). Catalysed by ATP phosphoribosyltransferase: hisG (PF049_06295).
2. 1-(5-Phospho-D-ribosyl)-ATP => Phosphoribosyl-AMP. Reaction R04035.
3. Phosphoribosyl-AMP => 5-(5-Phospho-D-ribosylaminoformimino)-1-(5-phosphoribosyl)-imidazole-4-carboxamide. Phosphoribosyl-AMP + H2O <=> 5-(5-Phospho-D-ribosylaminoformimino)-1-(5-phosphoribosyl)-imidazole-4-carboxamide (R04037, EC 3.5.4.19). Catalysed by phosphoribosyl-AMP cyclohydrolase: hisI (PF049_08870).
4. 5-(5-Phospho-D-ribosylaminoformimino)-1-(5-phosphoribosyl)-imidazole-4-carboxamide <=> N-(5'-Phospho-D-1'-ribulosylformimino)-5-amino-1-(5''-phospho-D-ribosyl)-4-imidazolecarboxamide (R04640, EC 5.3.1.16). Catalysed by phosphoribosylformimino-5-aminoimidazole carboxamide ribotide isomerase: hisA (PF049_12600).
5. N-(5'-Phospho-D-1'-ribulosylformimino)-5-amino-1-(5''-phospho-D-ribosyl)-4-imidazolecarboxamide => D-erythro-1-(Imidazol-4-yl)glycerol 3-phosphate. N-(5'-Phospho-D-1'-ribulosylformimino)-5-amino-1-(5''-phospho-D-ribosyl)-4-imidazolecarboxamide + L-Glutamine <=> D-erythro-1-(Imidazol-4-yl)glycerol 3-phosphate + 1-(5'-Phosphoribosyl)-5-amino-4-imidazolecarboxamide + L-Glutamate (R04558, EC 4.3.2.10). Catalysed by imidazole glycerol-phosphate synthase subunit HisF: hisF (PF049_12595); imidazole glycerol-phosphate synthase subunit HisH: hisH (PF049_12605).
6. D-erythro-1-(Imidazol-4-yl)glycerol 3-phosphate => 3-(Imidazol-4-yl)-2-oxopropyl phosphate. Reaction R03457.
7. 3-(Imidazol-4-yl)-2-oxopropyl phosphate => L-Histidinol phosphate. L-Histidinol phosphate + 2-Oxoglutarate <=> 3-(Imidazol-4-yl)-2-oxopropyl phosphate + L-Glutamate (R03243, EC 2.6.1.9). Catalysed by histidinol-phosphate aminotransferase: hisC (PF049_03900).
8. L-Histidinol phosphate => L-Histidinol. L-Histidinol phosphate + H2O <=> L-Histidinol + Orthophosphate (R03013, EC 3.1.3.15). Catalysed by histidinol-phosphatase: hisN (PF049_01510).
9. L-Histidinol => L-Histidinal. L-Histidinol + NAD+ <=> L-Histidinal + NADH + H+ (R03012, EC 1.1.1.23). Catalysed by histidinol dehydrogenase: hisD (PF049_06290).
10. L-Histidinal => L-Histidine. L-Histidinal + H2O + NAD+ <=> L-Histidine + NADH + H+ (R01163, EC 1.1.1.23). Catalysed by histidinol dehydrogenase: hisD.

Glycolysis, core module involving three-carbon compounds (module M00002, complete in this genome):
1. Glycerone phosphate <=> D-Glyceraldehyde 3-phosphate. D-Glyceraldehyde 3-phosphate <=> Glycerone phosphate (R01015, EC 5.3.1.1). Catalysed by triosephosphate isomerase (TIM): tpiA (PF049_09405).
2. D-Glyceraldehyde 3-phosphate <=> 3-Phospho-D-glyceroyl phosphate. D-Glyceraldehyde 3-phosphate + Orthophosphate + NAD+ <=> 3-Phospho-D-glyceroyl phosphate + NADH + H+ (R01061, EC 1.2.1.12). Catalysed by glyceraldehyde 3-phosphate dehydrogenase (phosphorylating): gap (PF049_08225).
3. 3-Phospho-D-glyceroyl phosphate <=> 3-Phospho-D-glycerate. Reaction R01512.
4. 3-Phospho-D-glycerate <=> 2-Phospho-D-glycerate. 2-Phospho-D-glycerate <=> 3-Phospho-D-glycerate (R01518, EC 5.4.2.11). Catalysed by 2,3-bisphosphoglycerate-dependent phosphoglycerate mutase: gpmA (PF049_01680).
5. 2-Phospho-D-glycerate <=> Phosphoenolpyruvate. 2-Phospho-D-glycerate <=> Phosphoenolpyruvate + H2O (R00658, EC 4.2.1.11). Catalysed by enolase 1/2/3: eno (PF049_08730).
6. Phosphoenolpyruvate => Pyruvate. ATP + Pyruvate <=> ADP + Phosphoenolpyruvate (R00200, EC 2.7.1.40). Catalysed by pyruvate kinase: pyk (PF049_00895).

Pentose phosphate pathway, non-oxidative phase, fructose-6P => ribose-5P (module M00007, complete in this genome):
1. D-Fructose 6-phosphate + D-Glyceraldehyde 3-phosphate <=> D-Erythrose 4-phosphate + D-Xylulose 5-phosphate (R01067, EC 2.2.1.1). Catalysed by transketolase: tkt (PF049_08220).
2. D-Erythrose 4-phosphate + D-Fructose 6-phosphate <=> Sedoheptulose 7-phosphate + D-Glyceraldehyde 3-phosphate. Sedoheptulose 7-phosphate + D-Glyceraldehyde 3-phosphate <=> D-Erythrose 4-phosphate + D-Fructose 6-phosphate (R08575, EC 2.2.1.2). Catalysed by transaldolase: fsa (PF049_11400).
3. Sedoheptulose 7-phosphate + D-Glyceraldehyde 3-phosphate <=> D-Ribose 5-phosphate + D-Xylulose 5-phosphate (R01641, EC 2.2.1.1). Catalysed by transketolase: tkt.
4. D-Xylulose 5-phosphate <=> D-Ribulose 5-phosphate. D-Ribulose 5-phosphate <=> D-Xylulose 5-phosphate (R01529, EC 5.1.3.1). Catalysed by ribulose-phosphate 3-epimerase: rpe (PF049_02830).
5. D-Ribulose 5-phosphate <=> D-Ribose 5-phosphate. D-Ribose 5-phosphate <=> D-Ribulose 5-phosphate (R01056, EC 5.3.1.6). Catalysed by ribose 5-phosphate isomerase B: rpiB (PF049_08645).

Tryptophan biosynthesis, chorismate => tryptophan (module M00023, complete in this genome):
1. Chorismate => Anthranilate. Chorismate + Ammonia <=> Anthranilate + Pyruvate + H2O (R00985, EC 4.1.3.27). Catalysed by anthranilate synthase component I: trpE (PF049_09415). Alternatively: Chorismate + L-Glutamine <=> Anthranilate + Pyruvate + L-Glutamate (R00986, EC 4.1.3.27). Catalysed by anthranilate synthase component I: trpE.
2. Anthranilate => N-(5-Phospho-D-ribosyl)anthranilate. Reaction R01073.
3. N-(5-Phospho-D-ribosyl)anthranilate => 1-(2-Carboxyphenylamino)-1-deoxy-D-ribulose 5-phosphate. Reaction R03509.
4. 1-(2-Carboxyphenylamino)-1-deoxy-D-ribulose 5-phosphate => Indoleglycerol phosphate. 1-(2-Carboxyphenylamino)-1-deoxy-D-ribulose 5-phosphate <=> Indoleglycerol phosphate + CO2 + H2O (R03508, EC 4.1.1.48). Catalysed by indole-3-glycerol phosphate synthase: trpC (PF049_09440).
5. Indoleglycerol phosphate => L-Tryptophan. L-Serine + Indoleglycerol phosphate <=> L-Tryptophan + D-Glyceraldehyde 3-phosphate + H2O (R02722, EC 4.2.1.20). Catalysed by tryptophan synthase alpha chain: trpA (PF049_10405).

Ornithine biosynthesis, glutamate => ornithine (module M00028, complete in this genome):
1. L-Glutamate => N-Acetyl-L-glutamate. Reaction R00259.
2. N-Acetyl-L-glutamate => N-Acetyl-L-glutamate 5-phosphate. ATP + N-Acetyl-L-glutamate <=> ADP + N-Acetyl-L-glutamate 5-phosphate (R02649, EC 2.7.2.8). Catalysed by acetylglutamate kinase: argB (PF049_03665).
3. N-Acetyl-L-glutamate 5-phosphate => N-Acetyl-L-glutamate 5-semialdehyde. N-Acetyl-L-glutamate 5-semialdehyde + Orthophosphate + NADP+ <=> N-Acetyl-L-glutamate 5-phosphate + NADPH + H+ (R03443, EC 1.2.1.38). Catalysed by N-acetyl-gamma-glutamyl-phosphate reductase: argC (PF049_05520).
4. N-Acetyl-L-glutamate 5-semialdehyde => N-Acetylornithine. N-Acetylornithine + 2-Oxoglutarate <=> N-Acetyl-L-glutamate 5-semialdehyde + L-Glutamate (R02283, EC 2.6.1.11). Catalysed by acetylornithine/N-succinyldiaminopimelate aminotransferase: PF049_01425.
5. N-Acetylornithine => L-Ornithine. N-Acetylornithine + H2O <=> Acetate + L-Ornithine (R00669, EC 3.5.1.16). Catalysed by acetylornithine deacetylase: argE (PF049_11145).

Arginine biosynthesis, glutamate => acetylcitrulline => arginine (module M00845, partly present):
1. L-Glutamate => N-Acetyl-L-glutamate. Reaction R00259.
2. N-Acetyl-L-glutamate => N-Acetyl-L-glutamate 5-phosphate. Reaction R02649 (argB), as in step 2 of module M00028.
3. N-Acetyl-L-glutamate 5-phosphate => N-Acetyl-L-glutamate 5-semialdehyde. Reaction R03443 (argC), as in step 3 of module M00028.
4. N-Acetyl-L-glutamate 5-semialdehyde => N-Acetylornithine. Reaction R02283 (PF049_01425), as in step 4 of module M00028.
5. N-Acetylornithine + Carbamoyl phosphate => N-Acetyl-L-citrulline. Reaction R07245.
6. N-Acetyl-L-citrulline => L-Citrulline. N-Acetyl-L-citrulline + H2O <=> Acetate + L-Citrulline (R09107, EC 3.5.1.16). Catalysed by acetylornithine deacetylase: argE.
7. L-Citrulline + L-Aspartate => N-(L-Arginino)succinate. Reaction R01954.
8. N-(L-Arginino)succinate => L-Arginine + Fumarate. N-(L-Arginino)succinate <=> Fumarate + L-Arginine (R01086, EC 4.3.2.1). Catalysed by argininosuccinate lyase: argH (PF049_05835).

Threonine biosynthesis, aspartate => homoserine => threonine (module M00018, partly present):
1. L-Aspartate => 4-Phospho-L-aspartate. Reaction R00480.
2. 4-Phospho-L-aspartate => L-Aspartate 4-semialdehyde. Reaction R02291 (PF049_10245), as in step 2 of module M00016.
3. L-Aspartate 4-semialdehyde => L-Homoserine. Reaction R01773 or R01775.
4. L-Homoserine => O-Phospho-L-homoserine. ATP + L-Homoserine <=> ADP + O-Phospho-L-homoserine (R01771, EC 2.7.1.39). Catalysed by homoserine kinase type II: thrB (PF049_05405).
5. O-Phospho-L-homoserine => L-Threonine. O-Phospho-L-homoserine + H2O <=> L-Threonine + Orthophosphate (R01466, EC 4.2.3.1). Catalysed by threonine synthase: thrC (PF049_06460).

Isoleucine biosynthesis, pyruvate => 2-oxobutanoate (module M00535, partly present):
1. Pyruvate => (R)-2-Methylmalate. Reaction R07399.
2. (R)-2-Methylmalate => 2-Methylmaleate. (R)-2-Methylmalate <=> 2-Methylmaleate + H2O (R03896, EC 4.2.1.35). Catalysed by 3-isopropylmalate/(R)-2-methylmalate dehydratase large subunit: leuC (PF049_12150); 3-isopropylmalate/(R)-2-methylmalate dehydratase small subunit: leuD (PF049_12160).
3. 2-Methylmaleate => D-erythro-3-Methylmalate. 2-Methylmaleate + H2O <=> D-erythro-3-Methylmalate (R03898, EC 4.2.1.35). Catalysed by 3-isopropylmalate/(R)-2-methylmalate dehydratase large subunit: leuC; 3-isopropylmalate/(R)-2-methylmalate dehydratase small subunit: leuD.
4. D-erythro-3-Methylmalate => 2-Oxobutanoate. 2-Oxobutanoate + CO2 + NADH + H+ <=> D-erythro-3-Methylmalate + NAD+ (R00994, EC 1.1.1.85). Catalysed by 3-isopropylmalate dehydrogenase: leuB (PF049_11070).

Serine biosynthesis, glycerate-3P => serine (module M00020, partly present):
1. 3-Phospho-D-glycerate <=> 3-Phosphonooxypyruvate. 3-Phospho-D-glycerate + NAD+ <=> 3-Phosphonooxypyruvate + NADH + H+ (R01513, EC 1.1.1.95). Catalysed by D-3-phosphoglycerate dehydrogenase / 2-oxoglutarate reductase: serA (PF049_05790).
2. 3-Phosphonooxypyruvate <=> O-Phospho-L-serine. Reaction R04173.
3. O-Phospho-L-serine => L-Serine. O-Phospho-L-serine + H2O <=> L-Serine + Orthophosphate (R00582, EC 3.1.3.3). Catalysed by phosphoserine phosphatase: serB (PF049_08510).

Further reactions:
L-Cystathionine => L-Homocysteine. L-Cystathionine + H2O <=> L-Homocysteine + Ammonia + Pyruvate (R01286, EC 4.4.1.13). Catalysed by cysteine-S-conjugate beta-lyase: metC (PF049_05740).
2-Dehydro-3-deoxy-D-arabino-heptonate 7-phosphate => 3-Dehydroquinate. 2-Dehydro-3-deoxy-D-arabino-heptonate 7-phosphate <=> 3-Dehydroquinate + Orthophosphate (R03083, EC 4.2.3.4). Catalysed by 3-dehydroquinate synthase: aroB (PF049_07935).
Shikimate 3-phosphate => 5-O-(1-Carboxyvinyl)-3-phosphoshikimate. Phosphoenolpyruvate + Shikimate 3-phosphate <=> Orthophosphate + 5-O-(1-Carboxyvinyl)-3-phosphoshikimate (R03460, EC 2.5.1.19). Catalysed by 3-phosphoshikimate 1-carboxyvinyltransferase: aroA (PF049_10295).
5-O-(1-Carboxyvinyl)-3-phosphoshikimate => Chorismate. 5-O-(1-Carboxyvinyl)-3-phosphoshikimate <=> Chorismate + Orthophosphate (R01714, EC 4.2.3.5). Catalysed by chorismate synthase: aroC (PF049_13480).
L-Methionine => S-Adenosyl-L-methionine. Orthophosphate + Diphosphate + S-Adenosyl-L-methionine <=> ATP + L-Methionine + H2O (R00177, EC 2.5.1.6). Catalysed by S-adenosylmethionine synthetase: metK (PF049_01070).
Carbamoyl phosphate + L-Ornithine => L-Citrulline. Carbamoyl phosphate + L-Ornithine <=> Orthophosphate + L-Citrulline (R01398, EC 2.1.3.3). Catalysed by ornithine carbamoyltransferase: argF (PF049_01420).
L-Glutamate => L-Glutamyl 5-phosphate. ATP + L-Glutamate <=> ADP + L-Glutamyl 5-phosphate (R00239, EC 2.7.2.11). Catalysed by glutamate 5-kinase: proB (PF049_05700), proB (PF049_10070).
Phenylpyruvate => L-Phenylalanine. L-Phenylalanine + 2-Oxoglutarate <=> Phenylpyruvate + L-Glutamate (R00694, EC 2.6.1.9). Catalysed by histidinol-phosphate aminotransferase: hisC.
3-(4-Hydroxyphenyl)pyruvate => L-Tyrosine. L-Tyrosine + 2-Oxoglutarate <=> 3-(4-Hydroxyphenyl)pyruvate + L-Glutamate (R00734, EC 2.6.1.9). Catalysed by histidinol-phosphate aminotransferase: hisC.
Citrate <=> Isocitrate (R01324, EC 4.2.1.3). Catalysed by aconitate hydratase A / 2-methylisocitrate dehydratase: acnA (PF049_13450).
O-Acetyl-L-serine + Hydrogen sulfide => L-Cysteine. O-Acetyl-L-serine + Hydrogen sulfide <=> L-Cysteine + Acetate (R00897, EC 2.5.1.47). Catalysed by cysteine synthase: PF049_05575.
3-Methyl-2-oxobutanoic acid => alpha-Isopropylmalate. alpha-Isopropylmalate + CoA <=> Acetyl-CoA + 3-Methyl-2-oxobutanoic acid + H2O (R01213, EC 2.3.3.13). Catalysed by 2-isopropylmalate synthase: leuA (PF049_08480).
alpha-Isopropylmalate => (2R,3S)-3-Isopropylmalate. (2R,3S)-3-Isopropylmalate <=> alpha-Isopropylmalate (R10170, EC 4.2.1.33). Catalysed by 3-isopropylmalate/(R)-2-methylmalate dehydratase large subunit: leuC; 3-isopropylmalate/(R)-2-methylmalate dehydratase small subunit: leuD.
(2R,3S)-3-Isopropylmalate => 4-Methyl-2-oxopentanoate. (2R,3S)-3-Isopropylmalate + NAD+ <=> 4-Methyl-2-oxopentanoate + CO2 + NADH + H+ (R10052, EC 1.1.1.85). Catalysed by 3-isopropylmalate dehydrogenase: leuB.
L-Glutamate => L-Glutamine. ATP + L-Glutamate + Ammonia <=> ADP + Orthophosphate + L-Glutamine (R00253, EC 6.3.1.2). Catalysed by glutamine synthetase: glnA (PF049_05510).
L-Glutamine => L-Glutamate. 2 L-Glutamate + NADP+ <=> L-Glutamine + 2-Oxoglutarate + NADPH + H+ (R00114, EC 1.4.1.13). Catalysed by glutamate synthase (NADPH) large chain: gltB (PF049_03170).
O-Phospho-L-serine => L-Cysteine. O-Phospho-L-serine + Hydrogen sulfide <=> L-Cysteine + Orthophosphate (R07274, EC 2.5.1.47). Catalysed by cysteine synthase: PF049_05575.
L-Phenylalanine => L-Tyrosine. Tetrahydrobiopterin + L-Phenylalanine + Oxygen <=> Dihydrobiopterin + L-Tyrosine + H2O (R01795, EC 1.14.16.1). Catalysed by phenylalanine-4-hydroxylase: phhA (PF049_03240).
L-Histidinol => L-Histidine. L-Histidinol + 2 NAD+ + H2O <=> L-Histidine + 2 NADH + 2 H+ (R01158, EC 1.1.1.23). Catalysed by histidinol dehydrogenase: hisD.

Modules complete in this genome:
Valine/isoleucine biosynthesis, pyruvate => valine / 2-oxobutanoate => isoleucine (M00019)
Cysteine biosynthesis, serine => cysteine (M00021)
Shikimate pathway, phosphoenolpyruvate + erythrose-4P => chorismate (M00022)
Tryptophan biosynthesis, chorismate => tryptophan (M00023)
Histidine biosynthesis, PRPP => histidine (M00026)
Ornithine biosynthesis, glutamate => ornithine (M00028)
Citrate cycle, first carbon oxidation, oxaloacetate => 2-oxoglutarate (M00010)
Glycolysis, core module involving three-carbon compounds (M00002)
Pentose phosphate pathway, non-oxidative phase, fructose-6P => ribose-5P (M00007)
Proline biosynthesis, glutamate => proline (M00015)
Lysine biosynthesis, succinyl-DAP pathway, aspartate => lysine (M00016)
Isoleucine biosynthesis, threonine => 2-oxobutanoate => isoleucine (M00570)
Leucine biosynthesis, 2-oxoisovalerate => 2-oxoisocaproate (M00432)
